A KEGG organism pathway
Organism: Enterococcus faecalis DENG1 (Prokaryotes > Bacteria > Bacilli > Enterococcus)
The steps and any description are KEGG's general ones. This genome's genes are matched to them by orthology.

## Reactions
  L-Glutamate <=> Ammonia + 2-Oxoglutarate. L-Glutamate + NADP+ + H2O <=> 2-Oxoglutarate + Ammonia + NADPH + H+ (R00248, EC 1.4.1.13, 1.4.1.4). Catalysed by glutamate dehydrogenase (NADP+): gdhA (DENG_01578); glutamate synthase (NADPH) small chain: gltD (DENG_02496).
  L-Glutamine + 2-Oxoglutarate => L-Glutamate. 2 L-Glutamate + NADP+ <=> L-Glutamine + 2-Oxoglutarate + NADPH + H+ (R00114, EC 1.4.1.13). Catalysed by glutamate synthase (NADPH) small chain: gltD.
  L-Glutamate => L-Glutamine. ATP + L-Glutamate + Ammonia <=> ADP + Orthophosphate + L-Glutamine (R00253, EC 6.3.1.2). Catalysed by glutamine synthetase: glnA (DENG_02201).
  L-Glutamine => Ammonia + L-Glutamate. L-Glutamine + H2O <=> L-Glutamate + Ammonia (R00256, EC 3.5.1.2, 6.3.5.5). Catalysed by carbamoyl-phosphate synthase large subunit: carB (DENG_01895); carbamoyl-phosphate synthase small subunit: carA (DENG_01896); phosphoribosylformylglycinamidine synthase subunit PurQ / glutaminase: purL (DENG_01966).
  L-Glutamine => Carbamoyl phosphate. 2 ATP + L-Glutamine + HCO3- + H2O <=> 2 ADP + Orthophosphate + L-Glutamate + Carbamoyl phosphate (R00575, EC 6.3.5.5). Catalysed by carbamoyl-phosphate synthase large subunit: carB; carbamoyl-phosphate synthase small subunit: carA.
  L-Glutamine => D-Glucosamine 6-phosphate. L-Glutamine + D-Fructose 6-phosphate <=> L-Glutamate + D-Glucosamine 6-phosphate (R00768, EC 2.6.1.16). Catalysed by glutamine---fructose-6-phosphate transaminase (isomerizing): glmS (DENG_02192).
  L-Glutamine => 5-Phosphoribosylamine. 5-Phosphoribosylamine + Diphosphate + L-Glutamate <=> L-Glutamine + 5-Phospho-alpha-D-ribose 1-diphosphate + H2O (R01072, EC 2.4.2.14). Catalysed by amidophosphoribosyltransferase: purF (DENG_01964).
  L-Alanine <=> Pyruvate. L-Alanine + 2-Oxoglutarate <=> Pyruvate + L-Glutamate (R00258, EC 2.6.1.2). Catalysed by alanine-synthesizing transaminase: alaA (DENG_01468).
  L-Aspartate => L-Alanine. L-Aspartate <=> L-Alanine + CO2 (R00397, EC 4.1.1.12). Catalysed by aspartate 4-decarboxylase: DENG_01170.
  L-Asparagine => L-Aspartate. L-Asparagine + H2O <=> L-Aspartate + Ammonia (R00485, EC 3.5.1.1). Catalysed by L-asparaginase: ansA (DENG_01305).
  L-Asparagine => 2-Oxosuccinamate. L-Asparagine + 2-Oxo acid <=> 2-Oxosuccinamate + L-Amino acid (R01346, EC 2.6.1.14). Catalysed by asparagine---oxo-acid transaminase: DENG_02319.
  L-Aspartate => N6-(1,2-Dicarboxyethyl)-AMP. GTP + IMP + L-Aspartate <=> GDP + Orthophosphate + N6-(1,2-Dicarboxyethyl)-AMP (R01135, EC 6.3.4.4). Catalysed by adenylosuccinate synthase: purA (DENG_00014).
  N6-(1,2-Dicarboxyethyl)-AMP => Fumarate. N6-(1,2-Dicarboxyethyl)-AMP <=> Fumarate + AMP (R01083, EC 4.3.2.2). Catalysed by adenylosuccinate lyase: purB (DENG_02308).
  L-Aspartate => N-Carbamoyl-L-aspartate. Carbamoyl phosphate + L-Aspartate <=> Orthophosphate + N-Carbamoyl-L-aspartate (R01397, EC 2.1.3.2). Catalysed by aspartate carbamoyltransferase catalytic subunit: pyrB (DENG_01898).

## Compounds on the reference map, across all species
Ammonia; Pyruvate; L-Glutamate; 2-Oxoglutarate; Oxaloacetate; L-Alanine; Succinate; L-Aspartate; L-Glutamine; Fumarate; L-Asparagine; Citrate; Carbamoyl phosphate; Succinate semialdehyde; 4-Aminobutanoate; D-Glucosamine 6-phosphate; D-Aspartate; N-Carbamoyl-L-aspartate; 2-Oxoglutaramate; N-Acetyl-L-aspartate; 2-Oxosuccinamate; 5-Phosphoribosylamine; N-(L-Arginino)succinate; N6-(1,2-Dicarboxyethyl)-AMP; (S)-1-Pyrroline-5-carboxylate; N-Acetylaspartylglutamate; beta-Citryl-L-glutamate; N-Acetylaspartylglutamylglutamate

Name of this pathway: Alanine, aspartate and glutamate metabolism - Enterococcus faecalis DENG1
KEGG pathway efn00250
Class: Metabolism > Amino acid metabolism

## Related pathways
  Glycolysis / Gluconeogenesis; Citrate cycle (TCA cycle); Arginine biosynthesis; Purine metabolism; Pyrimidine metabolism; Glycine, serine and threonine metabolism; Monobactam biosynthesis; Lysine biosynthesis; Arginine and proline metabolism; beta-Alanine metabolism; Cyanoamino acid metabolism; D-Amino acid metabolism; Glutathione metabolism; Amino sugar and nucleotide sugar metabolism; Pyruvate metabolism; Glyoxylate and dicarboxylate metabolism; Butanoate metabolism; C5-Branched dibasic acid metabolism; Nicotinate and nicotinamide metabolism; Pantothenate and CoA biosynthesis; Porphyrin metabolism; Nitrogen metabolism
